One subsystem of Pseudomonas_E_iridis_S37_bc32__testmultiplegenomes_RAST_fbamodel_SEED_model (TheMEMOLab/SalmonMicrobialGenomeAtlas_SMGA), a genome-scale metabolic model of an organism or community that the file does not name: 7 reactions and 13 genes.
The model file names no subsystems; reactions are grouped by the subsystem or pathway that their identifiers have in BiGG, VMH, KEGG or MetaCyc, so a group may be only a fragment of its pathway.

1. 2S 3R 3 hydroxybutane 1 2 3 tricarboxylate pyruvate lyase succinate forming, EC 4.1.3.30
   Methylisocitrate <-> Pyruvate + Succinate  (cytosol_0)
   Genes: Pseudomonas_E_iridis_S37_bc32__testmultiplegenomes.RAST.CDS.3125

2. Propionyladenylate CoA propionyltransferase, EC 6.2.1.1, 6.2.1.17
   CoA + Propionyladenylate -> AMP + H+ + Propionyl-CoA  (cytosol_0)
   Genes: Pseudomonas_E_iridis_S37_bc32__testmultiplegenomes.RAST.CDS.656 or Pseudomonas_E_iridis_S37_bc32__testmultiplegenomes.RAST.CDS.110

3. propanoyl CoA phosphate propanoyltransferase, EC 2.3.1.-, 2.3.1.222, 2.3.1.8
   Phosphate + Propionyl-CoA <-> CoA + Propionyl phosphate  (cytosol_0)
   Genes: Pseudomonas_E_iridis_S37_bc32__testmultiplegenomes.RAST.CDS.4042

4. propanoyl CoA oxaloacetate C propanoyltransferase thioester hydrolysing 1 carboxyethyl forming, EC 2.3.3.5, 4.1.3.31
   H2O + Oxaloacetate + Propionyl-CoA -> CoA + H+ + 2-Methylcitrate  (cytosol_0)
   Genes: Pseudomonas_E_iridis_S37_bc32__testmultiplegenomes.RAST.CDS.3124

5. 2-Hydroxybutane-1,2,3-tricarboxylate hydro-lyase, EC 4.2.1.79
   2-Methylcitrate <-> H2O + cis-2-Methylaconitate  (cytosol_0)
   Genes: Pseudomonas_E_iridis_S37_bc32__testmultiplegenomes.RAST.CDS.3120

6. (2S,3R)-3-Hydroxybutane-1,2,3-tricarboxylate hydro-lyase, EC 4.2.1.99
   Methylisocitrate <-> H2O + cis-2-Methylaconitate  (cytosol_0)
   Genes: Pseudomonas_E_iridis_S37_bc32__testmultiplegenomes.RAST.CDS.1521

7. Propane-1,3-diol:NAD+ 1-oxidoreductase, EC 1.1.1.1, 1.1.1.202
   NADH + H+ + Propanal <-> NAD + Optal  (cytosol_0)
   Genes: Pseudomonas_E_iridis_S37_bc32__testmultiplegenomes.RAST.CDS.1655 or Pseudomonas_E_iridis_S37_bc32__testmultiplegenomes.RAST.CDS.2463 or Pseudomonas_E_iridis_S37_bc32__testmultiplegenomes.RAST.CDS.3599 or Pseudomonas_E_iridis_S37_bc32__testmultiplegenomes.RAST.CDS.2927 or Pseudomonas_E_iridis_S37_bc32__testmultiplegenomes.RAST.CDS.857 or Pseudomonas_E_iridis_S37_bc32__testmultiplegenomes.RAST.CDS.5603

Genes: Pseudomonas_E_iridis_S37_bc32__testmultiplegenomes.RAST.CDS.4042, Pseudomonas_E_iridis_S37_bc32__testmultiplegenomes.RAST.CDS.3124, Pseudomonas_E_iridis_S37_bc32__testmultiplegenomes.RAST.CDS.3125, Pseudomonas_E_iridis_S37_bc32__testmultiplegenomes.RAST.CDS.656, Pseudomonas_E_iridis_S37_bc32__testmultiplegenomes.RAST.CDS.110, Pseudomonas_E_iridis_S37_bc32__testmultiplegenomes.RAST.CDS.3120, Pseudomonas_E_iridis_S37_bc32__testmultiplegenomes.RAST.CDS.1521, Pseudomonas_E_iridis_S37_bc32__testmultiplegenomes.RAST.CDS.1655, Pseudomonas_E_iridis_S37_bc32__testmultiplegenomes.RAST.CDS.2463, Pseudomonas_E_iridis_S37_bc32__testmultiplegenomes.RAST.CDS.3599, Pseudomonas_E_iridis_S37_bc32__testmultiplegenomes.RAST.CDS.2927, Pseudomonas_E_iridis_S37_bc32__testmultiplegenomes.RAST.CDS.857, Pseudomonas_E_iridis_S37_bc32__testmultiplegenomes.RAST.CDS.5603

Subsystem: Propanoate metabolism